Primary bile acid biosynthesis in Legionella longbeachae serogroup 1 (strain NSW150)
Subsystem of Path2Models BMID000000140243, a genome-scale metabolic model of Legionella longbeachae serogroup 1 (strain NSW150). It holds 1 reaction.
The model assigns no subsystems; reactions are grouped by the KEGG pathway of their KEGG reaction, so a group may be only a fragment of its pathway. Arrows are two-way because the pipeline did not curate directions.

reaction | equation | compartment | EC | gene rule | PMID
MNXR5927_i: Glycocholate amidohydrolase | glycocholate + H2O <=> glycine + cholate | intracellular | 3.5.1.24 | - | -